One subsystem of S98_minglc_871_04-11-2021 (andreas-wagner-uzh/community-assembly-2022), a genome-scale metabolic model of an organism or community that the file does not name: 3 reactions.
The model file names no subsystems; reactions are grouped by the subsystem or pathway that their identifiers have in BiGG, VMH, KEGG or MetaCyc, so a group may be only a fragment of its pathway.

- Phosphate + D-fructose-6-phosphate => H2O + actp + D-Erythrose4-phosphate in the cytosol. D-Fructose-6-phosphate D-erythrose-4-phosphate-lyase, no gene assigned.
- H2O + s17bp => Phosphate + s7p in the cytosol. Sedoheptulose 1,7-bisphosphate 1-phosphohydrolase, no gene assigned.
- D-fructose-6-phosphate + Glyceraldehyde3-phosphate => D-Xylulose5-phosphate + D-Erythrose4-phosphate in the cytosol. D-Fructose 6-phosphate:D-glyceraldehyde-3-phosphate glycolaldehyde, no gene assigned.

Subsystem: Carbon fixation in photosynthetic organisms